# Cardiolipin Biosynthesis CL(i-12:0/i-21:0/i-17:0/a-13:0)[rac] (SMP0484645)

Organism: Homo sapiens
Category: Metabolite Pathway / Metabolic

## Reactions among these elements
1. Dihydroxyacetone phosphate + NADH => Glycerol 3-phosphate + NAD; enzyme: Glycerol-3-phosphate dehydrogenase [NAD(+)], cytoplasmic (GPD1)
2. Isododecanoyl-CoA + Glycerol 3-phosphate => Coenzyme A + LysoPA(i-12:0/0:0); enzyme: Glycerol-3-phosphate acyltransferase (GPAM)
3. LysoPA(i-12:0/0:0) + Isoheneicosanoyl-CoA => PA(i-12:0/i-21:0) + Coenzyme A; enzyme: 1-Acyl-sn-glycerol-3-phosphate acyltransferase epsilon (AGPAT5)
4. Cytidine triphosphate + PA(i-12:0/i-21:0) => Pyrophosphate + CDP-DG(i-12:0/i-21:0); enzyme: Phosphatidate cytidylyltransferase 2 (CDS2)
5. CDP-DG(i-12:0/i-21:0) + Glycerol 3-phosphate => PGP(i-12:0/i-21:0) + Cytidine monophosphate; enzyme: CDP-diacylglycerol--glycerol-3-phosphate 3-phosphatidyltransferase, mitochondrial (PGS1)

## Proteins
Glycerol-3-phosphate dehydrogenase [NAD(+)], cytoplasmic (GPD1, P21695); 1-Acyl-sn-glycerol-3-phosphate acyltransferase epsilon (AGPAT5, Q9NUQ2); Phosphatidate cytidylyltransferase 2 (CDS2, O95674); CDP-diacylglycerol--glycerol-3-phosphate 3-phosphatidyltransferase, mitochondrial (PGS1, Q32NB8); Phosphatidylglycerophosphatase and protein-tyrosine phosphatase 1 (PTPMT1, Q8WUK0); Cardiolipin synthase (CRLS1, Q9UJA2); Glycerol-3-phosphate acyltransferase

## Genes in the diagram
GPAM

## Metabolites
CDP-DG(i-12:0/i-21:0); CDP-DG(i-17:0/a-13:0); Coenzyme A; Cytidine monophosphate; Cytidine triphosphate; Dihydroxyacetone phosphate; Glycerol 3-phosphate; Hydrogen Ion; Isododecanoyl-CoA; Isoheneicosanoyl-CoA; LysoPA(i-12:0/0:0); NAD; NADH; PA(i-12:0/i-21:0); PG(16:0/16:0); PGP(i-12:0/i-21:0); Phosphate; Pyrophosphate; Water

## Summary
Cardiolipin (CL) is an important component of the inner mitochondrial membrane where it constitutes about 20% of the total lipid composition. It is essential for the optimal function of numerous enzymes that are involved in mitochondrial energy metabolism (Wikipedia). Cardiolipin biosynthesis occurs mainly in the mitochondria, but there also exists an alternative synthesis route for CDP-diacylglycerol that takes place in the endoplasmic reticulum. This second route may supplement this pathway. All membrane-localized enzymes are coloured dark green in the image. First, dihydroxyacetone phosphate (or glycerone phosphate) from glycolysis is used by the cytosolic enzyme glycerol-3-phosphate dehydrogenase [NAD(+)] to synthesize sn-glycerol 3-phosphate. Second, the mitochondrial outer membrane enzyme glycerol-3-phosphate acyltransferase esterifies an acyl-group to the sn-1 position of sn-glycerol 3-phosphate to form 1-acyl-sn-glycerol 3-phosphate (lysophosphatidic acid or LPA). Third, the enzyme 1-acyl-sn-glycerol-3-phosphate acyltransferase converts LPA into phosphatidic acid (PA or 1,2-diacyl-sn-glycerol 3-phosphate) by esterifying an acyl-group to the sn-2 position of the glycerol backbone. PA is then transferred to the inner mitochondrial membrane to continue cardiolipin synthesis. Fourth, magnesium-dependent phosphatidate cytidylyltransferase catalyzes the conversion of PA into CDP-diacylglycerol. Fifth, CDP-diacylglycerol--glycerol-3-phosphate 3-phosphatidyltransferase synthesizes phosphatidylglycerophosphate (PGP). Sixth, phosphatidylglycerophosphatase and protein-tyrosine phosphatase dephosphorylates PGP to form phosphatidylglycerol (PG). Last, cardiolipin synthase catalyzes the synthesis of cardiolipin by transferring a phosphatidyl group from a second CDP-diacylglycerol to PG. It requires a divalent metal cation cofactor.

## References
PMID 16678169, PMID 21173190, PMID 22409430, PMID 18238778, PMID 24549054, PMID 7772607, PMID 14702039, PMID 17974005